RNA degradation - Lacticaseibacillus rhamnosus LOCK900
KEGG pathway lro03018
Organism: Lacticaseibacillus rhamnosus LOCK900 (Prokaryotes > Bacteria > Bacilli > Lacticaseibacillus)
Derived from the reference map by orthology, which does not show that the pathway is active here.
Class: Genetic Information Processing > Folding, sorting and degradation

The correct processing, quality control and turnover of cellular RNA molecules are critical to many aspects in the expression of genetic information. In eukaryotes, two major pathways of mRNA decay exist and both pathways are initiated by poly(A) shortening of the mRNA. In the 5' to 3' pathway, this is followed by decapping which then permits the 5' to 3' exonucleolytic degradation of transcripts. In the 3' to 5' pathway, the exosome, a large multisubunit complex, plays a key role. The exosome exists in archaeal cells, too. In bacteria, endoribonuclease E, a key enzyme involved in RNA decay and processing, organizes a protein complex called degradosome. RNase E or R interacts with the phosphate-dependent exoribonuclease polynucleotide phosphorylase, DEAD-box helicases, and additional factors in the RNA-degrading complex.

## Genes
* LOCK900_0902: Enolase [K01689; EC 4.2.1.11]
* LOCK900_0909: 3'-to-5' exoribonuclease RNase R [K12573; EC 3.1.13.1]
* LOCK900_2529: Cold-shock DEAD-box protein A [K05592; EC 5.6.2.7]
* LOCK900_1015: ATP-dependent DNA helicase RecQ [K03654; EC 5.6.2.4]
* LOCK900_1356: ATP-dependent DNA helicase, RecQ family [K03654; EC 5.6.2.4]
* LOCK900_0852: HAD-superfamily hydrolase [K18682; EC 3.1.-.-]
* LOCK900_0918: Hypothetical protein [K12574; EC 3.1.-.-]
* LOCK900_1282: Metallo-beta-lactamase superfamily protein [K12574; EC 3.1.-.-]
* LOCK900_1310: Metallo-beta-lactamase superfamily hydrolase [K12574; EC 3.1.-.-]
* LOCK900_1344: 6-phosphofructokinase [K00850; EC 2.7.1.11]
* LOCK900_1547: Chaperone protein DnaK [K04043]
* LOCK900_2201: Heat shock protein 60 family chaperone GroEL [K04077; EC 5.6.1.7]
* LOCK900_2596: Polyphosphate kinase [K00937; EC 2.7.4.1]
